1-Acyl-sn-glycero-3-phosphoethanolamine (N-C18:0) metabolism (SMP0693263)

Organism: Cetobacterium somerae ATCC BAA-474
Category: Metabolite Pathway / Metabolic
Propagated by homology from SMP0653491

Description
The metabolism of 1-Acyl-sn-glycero-3-phosphoethanolamine compounds represents a tightly coordinated sequence of biosynthetic and degradative processes that connect lipid metabolism with central carbon pathways such as glycolysis. The pathway typically begins with the formation of glycerol 3-phosphate, generated through the NADPH-dependent reduction of dihydroxyacetone phosphate (DHAP) by glycerol-3-phosphate dehydrogenase, linking the lipid pathway to glycolytic intermediates. This glycerol 3-phosphate then serves as a foundational scaffold for phospholipid biosynthesis. In the first acylation step, glycerol-3-phosphate acyltransferase transfers an acyl group from a corresponding acyl-CoA (such as lauroyl-, myristoyl-, or palmitoyl-CoA) to the sn-1 position, producing a lysophosphatidic acid (LysoPA) species. A second acyl chain, typically unsaturated, is added at the sn-2 position by 1-acylglycerol-3-phosphate O-acyltransferase, forming a fully acylated phosphatidic acid (PA). This PA is then activated by CDP-diglyceride synthetase using cytidine triphosphate (CTP) to yield CDP-diacylglycerol (CDP-DG), a key intermediate in the biosynthesis of phospholipids. Through the action of phosphatidylserine synthase, L-serine is incorporated to form phosphatidylserine (PS), which is subsequently decarboxylated by phosphatidylserine decarboxylase to produce phosphatidylethanolamine (PE). This PE can then undergo N-acylation of its ethanolamine headgroup, catalyzed by phospholipase A1, which transfers an additional acyl group (often saturated) from an acyl-CoA to form 1-Acyl-sn-glycero-3-phosphoethanolamine (N-acyl-PE). At this point, the N-acyl-PE molecule may function as a membrane-associated signaling or structural lipid. However, it can also be routed back into central metabolism. Glycerophosphoryl diester phosphodiesterase hydrolyzes the compound to yield 1-acyl-sn-glycerol 3-phosphate, ethanolamine, and a proton. The liberated ethanolamine is further catabolized by ethanolamine ammonia-lyase, which converts it into acetaldehyde and ammonia. Acetaldehyde is then oxidized by acetaldehyde dehydrogenase in the presence of NAD⁺ and Coenzyme A to form acetyl-CoA, a core metabolic intermediate that feeds directly into the TCA cycle or glycolysis via the acetyl-CoA.